Model Exported from COBRA Toolbox (emilpaulitz/PCM): MetaCyc:L-aspartate degradation I
Organism: an organism or community that the file does not name
4 reactions and 2 genes.

1. L-Aspartate:2-oxoglutarate aminotransferase (R00355_EXP_1), EC 2.6.1.1
   alpha-Ketoglutarate, 2-Oxoglutarate + Aspartate -> Glutamate + Oxaloacetate  (chloroplast)
   Genes: ATN13_2G22030

2. L-Aspartate:2-oxoglutarate aminotransferase (reversible) (R00355_REV_EXP_1), EC 2.6.1.1
   Glutamate + Oxaloacetate -> alpha-Ketoglutarate, 2-Oxoglutarate + Aspartate  (chloroplast)
   Genes: ATN13_2G22030

3. L-Aspartate:2-oxoglutarate aminotransferase (R00355_EXP_2), EC 2.6.1.1
   alpha-Ketoglutarate, 2-Oxoglutarate + Aspartate -> Glutamate + Oxaloacetate  (chloroplast)
   Genes: ATN13_4G39090

4. L-Aspartate:2-oxoglutarate aminotransferase (reversible) (R00355_REV_EXP_2), EC 2.6.1.1
   Glutamate + Oxaloacetate -> alpha-Ketoglutarate, 2-Oxoglutarate + Aspartate  (chloroplast)
   Genes: ATN13_4G39090